# Metabolic pathways - Yersinia enterocolitica subsp. enterocolitica 8081 (serotype 0:8) (part 5 of 9)
KEGG pathway yen01100
Organism: Yersinia enterocolitica subsp. enterocolitica 8081 (serotype 0:8) (Prokaryotes > Bacteria > Enterobacteria > Yersinia)
The steps and any description are KEGG's general ones. This genome's genes are matched to them by orthology.

## Phosphatidylethanolamine (PE) biosynthesis, PA => PS => PE (module M00093, complete in this genome)
Step 2: CDP-diacylglycerol <=> Phosphatidylserine. CDP-diacylglycerol + L-Serine <=> CMP + Phosphatidylserine (R01800, EC 2.7.8.8). Catalysed by CDP-diacylglycerol---serine O-phosphatidyltransferase: pssA (YE3248).
Step 3: Phosphatidylserine <=> Phosphatidylethanolamine. Phosphatidylserine <=> Phosphatidylethanolamine + CO2 (R02055, EC 4.1.1.65). Catalysed by phosphatidylserine decarboxylase: psd (YE0367).

## Arginine biosynthesis, ornithine => arginine (module M00844, complete in this genome)
Step 1: Carbamoyl phosphate + L-Ornithine <=> L-Citrulline. Carbamoyl phosphate + L-Ornithine <=> Orthophosphate + L-Citrulline (R01398, EC 2.1.3.3). Catalysed by ornithine carbamoyltransferase: argI (YE0494).
Step 2: L-Citrulline + L-Aspartate <=> N-(L-Arginino)succinate. ATP + L-Citrulline + L-Aspartate <=> AMP + Diphosphate + N-(L-Arginino)succinate (R01954, EC 6.3.4.5). Catalysed by argininosuccinate synthase: argG (YE2680).
Step 3: N-(L-Arginino)succinate <=> L-Arginine + Fumarate. N-(L-Arginino)succinate <=> Fumarate + L-Arginine (R01086, EC 4.3.2.1). Catalysed by argininosuccinate lyase: argH (YE0121).

## GDP-Man biosynthesis, Fru-6P => GDP-Man (module M01000, complete in this genome)
Step 1: D-Fructose 6-phosphate <=> D-Mannose 6-phosphate. D-Mannose 6-phosphate <=> D-Fructose 6-phosphate (R00772, EC 5.3.1.8). Catalysed by mannose-6-phosphate isomerase: manA (YE2015), manA (YE4098).
Step 2: D-Mannose 6-phosphate <=> D-Mannose 1-phosphate (R01818, EC 5.4.2.8). Catalysed by phosphomannomutase: manB (YE3072).
Step 3: D-Mannose 1-phosphate <=> GDP-mannose. GTP + D-Mannose 1-phosphate <=> Diphosphate + GDP-mannose (R00885, EC 2.7.7.13). Catalysed by mannose-1-phosphate guanylyltransferase: manC (YE3073).

## Cysteine biosynthesis, serine => cysteine (module M00021, complete in this genome)
Step 1: L-Serine <=> O-Acetyl-L-serine. L-Serine + Acetyl-CoA <=> O-Acetyl-L-serine + CoA (R00586, EC 2.3.1.30). Catalysed by serine O-acetyltransferase: cysE (YE0082).
Step 2: O-Acetyl-L-serine + Hydrogen sulfide <=> L-Cysteine. O-Acetyl-L-serine + Hydrogen sulfide <=> L-Cysteine + Acetate (R00897, EC 2.5.1.47). Catalysed by cysteine synthase: cysK (YE1208), YE3124.

## Cysteine biosynthesis, homocysteine + serine => cysteine (module M00338, complete in this genome)
Step 1: L-Serine + L-Homocysteine <=> L-Cystathionine. L-Serine + L-Homocysteine <=> L-Cystathionine + H2O (R01290, EC 4.2.1.22). Catalysed by cystathionine beta-synthase: uptG (YE1470).
Step 2: L-Cystathionine <=> L-Cysteine. L-Cystathionine + H2O <=> L-Cysteine + Ammonia + 2-Oxobutanoate (R01001, EC 4.4.1.1). Catalysed by cystathionine gamma-lyase: uptH (YE1469).

## Glutathione biosynthesis, glutamate => glutathione (module M00118, complete in this genome)
Step 1: L-Glutamate <=> gamma-L-Glutamyl-L-cysteine. ATP + L-Glutamate + L-Cysteine <=> ADP + Orthophosphate + gamma-L-Glutamyl-L-cysteine (R00894, EC 6.3.2.2). Catalysed by glutamate---cysteine ligase: gshA (YE0838).
Step 2: gamma-L-Glutamyl-L-cysteine <=> Glutathione. ATP + gamma-L-Glutamyl-L-cysteine + Glycine <=> ADP + Orthophosphate + Glutathione (R00497, EC 6.3.2.3). Catalysed by glutathione synthase: gshB (YE3427).

## Phosphate acetyltransferase-acetate kinase pathway, acetyl-CoA => acetate (module M00579, complete in this genome)
Step 1: Acetyl-CoA <=> Acetyl phosphate. Acetyl-CoA + Orthophosphate <=> CoA + Acetyl phosphate (R00230, EC 2.3.1.8). Catalysed by phosphate acetyltransferase: pta (YE1333).
Step 2: Acetyl phosphate <=> Acetate. ATP + Acetate <=> ADP + Acetyl phosphate (R00315, EC 2.7.2.1). Catalysed by acetate kinase: ackA (YE1334).

## Glycogen degradation, glycogen => glucose-6P (module M00855, complete in this genome)
Step 1: Starch <=> D-Glucose 1-phosphate. Starch + Orthophosphate <=> Amylose + D-Glucose 1-phosphate (R02111, EC 2.4.1.1). Catalysed by glycogen phosphorylase: malP (YE3991), glgP (YE4009); 4-alpha-glucanotransferase: malQ (YE3992); glycogen debranching enzyme: glgX (YE4012).
Step 2: D-Glucose 1-phosphate <=> D-Glucose 6-phosphate (R08639, EC 5.4.2.2). Catalysed by phosphoglucomutase: pgm (YE2967).

## Proline degradation, proline => glutamate (module M00970, complete in this genome)
Step 1: L-Proline <=> (S)-1-Pyrroline-5-carboxylate. L-Proline + Quinone <=> (S)-1-Pyrroline-5-carboxylate + Hydroquinone (R01253, EC 1.5.5.2). Catalysed by RHH-type transcriptional regulator, proline utilization regulon repressor / proline dehydrogenase / delta 1-pyrroline-5-carboxylate dehydrogenase: putA (YE1933).
Step 2: (S)-1-Pyrroline-5-carboxylate <=> L-Glutamate 5-semialdehyde. L-Glutamate 5-semialdehyde <=> (S)-1-Pyrroline-5-carboxylate + H2O (R03314). Non-enzymatic.
Step 3: L-Glutamate 5-semialdehyde <=> L-Glutamate. L-Glutamate 5-semialdehyde + NADP+ + H2O <=> L-Glutamate + NADPH + H+ (R13148, EC 1.2.1.88). Catalysed by RHH-type transcriptional regulator, proline utilization regulon repressor / proline dehydrogenase / delta 1-pyrroline-5-carboxylate dehydrogenase: putA.

## GDP-L-Fuc biosynthesis, GDP-Man => GDP-L-Fuc (module M01016, complete in this genome)
Step 1: GDP-mannose <=> GDP-4-dehydro-6-deoxy-D-mannose. GDP-mannose <=> GDP-4-dehydro-6-deoxy-D-mannose + H2O (R00888, EC 4.2.1.47). Catalysed by GDPmannose 4,6-dehydratase: gmd (YE3075).
Step 2: GDP-4-dehydro-6-deoxy-D-mannose <=> GDP-L-fucose. GDP-L-fucose + NADP+ <=> GDP-4-dehydro-6-deoxy-D-mannose + NADPH + H+ (R05692, EC 1.1.1.271). Catalysed by GDP-L-fucose synthase: wbcJ (YE3074).

## UDP-ManNAcA biosynthesis, UDP-GlcNAc => UDP-ManNAcA (module M01014, complete in this genome)
Step 1: UDP-N-acetyl-alpha-D-glucosamine <=> UDP-N-acetyl-D-mannosamine (R00420, EC 5.1.3.14). Catalysed by UDP-N-acetylglucosamine 2-epimerase (non-hydrolysing): rffE (YE0171).
Step 2: UDP-N-acetyl-D-mannosamine <=> UDP-N-acetyl-D-mannosaminouronate. UDP-N-acetyl-D-mannosamine + 2 NAD+ + H2O <=> UDP-N-acetyl-D-mannosaminouronate + 2 NADH + 2 H+ (R03317, EC 1.1.1.336). Catalysed by UDP-N-acetyl-D-mannosaminuronic acid dehydrogenase: rffD (YE0172).

## Reductive pentose phosphate cycle (Calvin cycle) (module M00165, partly present)
Step 1: CO2 + D-Ribulose 1,5-bisphosphate <=> 3-Phospho-D-glycerate. Reaction R00024. No gene is listed for this step.
Step 2: 3-Phospho-D-glycerate <=> 3-Phospho-D-glyceroyl phosphate. Reaction R01512 (pgk), as in step 7 of module M00001.
Step 3: 3-Phospho-D-glyceroyl phosphate <=> D-Glyceraldehyde 3-phosphate. Reaction R01061 (gapA), as in step 6 of module M00001.
Step 4: D-Glyceraldehyde 3-phosphate <=> Glycerone phosphate. Reaction R01015 (tpiA), as in step 5 of module M00001.
Step 5: D-Glyceraldehyde 3-phosphate + Glycerone phosphate <=> D-Fructose 1,6-bisphosphate. Reaction R01068 (fbaA), as in step 4 of module M00001.
Step 6: D-Fructose 1,6-bisphosphate <=> D-Fructose 6-phosphate. Reaction R00762 (glpX, fbp), as in step 8 of module M00003.
Step 7: D-Fructose 6-phosphate + D-Glyceraldehyde 3-phosphate <=> D-Erythrose 4-phosphate + D-Xylulose 5-phosphate. Reaction R01067 (YE0822, YE0823, tktA), as in step 8 of module M00004.
Step 8: D-Erythrose 4-phosphate + Glycerone phosphate <=> Sedoheptulose 1,7-bisphosphate. Sedoheptulose 1,7-bisphosphate <=> Glycerone phosphate + D-Erythrose 4-phosphate (R01829, EC 4.1.2.13). Catalysed by fructose-bisphosphate aldolase, class II: fbaA.
Step 9: From the product of step 7: D-Erythrose 4-phosphate + D-Fructose 6-phosphate <=> Sedoheptulose 7-phosphate + D-Glyceraldehyde 3-phosphate. Reaction R08575 (talB), as in step 7 of module M00004.
Step 10: From the product of step 8: Sedoheptulose 1,7-bisphosphate <=> Sedoheptulose 7-phosphate. Reaction R01845. No gene is listed for this step.
Step 11: Sedoheptulose 7-phosphate + D-Glyceraldehyde 3-phosphate <=> D-Ribose 5-phosphate + D-Xylulose 5-phosphate. Reaction R01641 (YE0822, YE0823, tktA), as in step 6 of module M00004.
Step 12: D-Ribose 5-phosphate <=> D-Ribulose 5-phosphate. Reaction R01056 (rpiA), as in step 5 of module M00004.
Step 13: From the product of step 11: D-Xylulose 5-phosphate <=> D-Ribulose 5-phosphate. Reaction R01529 (rpe), as in step 4 of module M00004.
Step 14: D-Ribulose 5-phosphate <=> D-Ribulose 1,5-bisphosphate. ATP + D-Ribulose 5-phosphate <=> ADP + D-Ribulose 1,5-bisphosphate (R01523, EC 2.7.1.19). Catalysed by phosphoribulokinase: prk (YE3953).

## Cobalamin biosynthesis, anaerobic, uroporphyrinogen III => sirohydrochlorin => cobyrinate a,c-diamide (module M00924, partly present)
Step 1: Uroporphyrinogen III <=> Precorrin 2. Reaction R03194 (cysG, cobA, hemX), as in step 6 of module M00846.
Step 2: Precorrin 2 <=> Sirohydrochlorin. Reaction R03947 (cysG), as in step 7 of module M00846.
Step 3: Sirohydrochlorin <=> Cobalt-sirohydrochlorin. Sirohydrochlorin + Cobalt ion <=> Cobalt-sirohydrochlorin + 2 H+ (R05807, EC 4.99.1.3). Catalysed by sirohydrochlorin cobaltochelatase: cbiK (YE2716).
Step 4: Cobalt-sirohydrochlorin <=> Cobalt-factor III. Cobalt-sirohydrochlorin + S-Adenosyl-L-methionine <=> Cobalt-factor III + S-Adenosyl-L-homocysteine (R05808, EC 2.1.1.151). Catalysed by precorrin-2/cobalt-factor-2 C20-methyltransferase: cbiL (YE2715).
Step 5: Cobalt-factor III <=> Cobalt-precorrin 4. S-Adenosyl-L-methionine + Cobalt-factor III + Reduced acceptor <=> S-Adenosyl-L-homocysteine + Cobalt-precorrin 4 + Acceptor (R11580, EC 2.1.1.272). Catalysed by precorrin-3B C17-methyltransferase / cobalt-factor III methyltransferase: cbiH (YE2718).
Step 6: Cobalt-precorrin 4 <=> Cobalt-precorrin 5A. Cobalt-precorrin 4 + S-Adenosyl-L-methionine <=> Cobalt-precorrin 5A + S-Adenosyl-L-homocysteine (R05810, EC 2.1.1.271). Catalysed by precorrin-4/cobalt-precorrin-4 C11-methyltransferase: cbiF (YE2719a).
Step 7: Cobalt-precorrin 5A <=> Cobalt-precorrin 5B. Reaction R07772. No gene is listed for this step.
Step 8: Cobalt-precorrin 5B <=> Cobalt-precorrin 6. Cobalt-precorrin 5B + S-Adenosyl-L-methionine <=> Cobalt-precorrin 6 + S-Adenosyl-L-homocysteine (R07773, EC 2.1.1.195). Catalysed by cobalt-precorrin-5B (C1)-methyltransferase: cbiD (YE2722).
Step 9: Cobalt-precorrin 6 <=> Cobalt-dihydro-precorrin 6. Cobalt-precorrin 6 + NADH + H+ <=> Cobalt-dihydro-precorrin 6 + NAD+ (R05812, EC 1.3.1.106). Catalysed by precorrin-6A/cobalt-precorrin-6A reductase: cbiJ (YE2717).
Step 10: Cobalt-dihydro-precorrin 6 <=> Cobalt-precorrin 7. Cobalt-dihydro-precorrin 6 + S-Adenosyl-L-methionine <=> Cobalt-precorrin 7 + S-Adenosyl-L-homocysteine + CO2 (R07774, EC 2.1.1.196). Catalysed by cobalt-precorrin-6B (C15)-methyltransferase: cbiT (YE2720).
Step 11: Cobalt-precorrin 7 <=> Cobalt-precorrin 8. Cobalt-precorrin 7 + S-Adenosyl-L-methionine <=> Cobalt-precorrin 8 + S-Adenosyl-L-homocysteine (R07775, EC 2.1.1.289). Catalysed by cobalt-precorrin-7 (C5)-methyltransferase: cbiE (YE2721).
Step 12: Cobalt-precorrin 8 <=> Cobyrinate (R05814, EC 5.4.99.60). Catalysed by precorrin-8X/cobalt-precorrin-8 methylmutase: cbiC (YE2723).
Step 13: Cobyrinate <=> Cob(II)yrinate a,c diamide. Cobyrinate + 2 L-Glutamine + 2 ATP + 2 H2O <=> Cob(II)yrinate a,c diamide + 2 L-Glutamate + 2 ADP + 2 Orthophosphate (R05815, EC 6.3.5.11). Catalysed by cobyrinic acid a,c-diamide synthase: cbiA (YE2725).

## Reductive citrate cycle (Arnon-Buchanan cycle) (module M00173, partly present)
Step 1: Acetyl-CoA <=> Pyruvate. Reaction R01196 (nifJ), as in the alternative to steps 1-3 of module M00307. Alternatively: Reaction R10866 (nifJ), as in the alternative to steps 1-3 of module M00307.
Step 2: Pyruvate <=> Phosphoenolpyruvate. ATP + Pyruvate + H2O <=> AMP + Phosphoenolpyruvate + Orthophosphate (R00199, EC 2.7.9.2). Catalysed by pyruvate, water dikinase: ppsA (YE2176).
Step 3: Phosphoenolpyruvate <=> Oxaloacetate. Orthophosphate + Oxaloacetate <=> H2O + Phosphoenolpyruvate + CO2 (R00345, EC 4.1.1.31). Catalysed by phosphoenolpyruvate carboxylase: ppc (YE0116).
Step 4: Oxaloacetate <=> (S)-Malate. Reaction R00342 (mdh), as in step 10 of module M00009.
Step 5: (S)-Malate <=> Fumarate. Reaction R01082 (fumA, fumB, fumC), as in step 9 of module M00009.
Step 6: Fumarate <=> Succinate. Reaction R02164 (sdhA, sdhB, sdhC, sdhD, frdA, frdB, frdC, frdD), as in step 8 of module M00009.
Step 7: Succinate <=> Succinyl-CoA. Reaction R00405 (sucD, sucC), as in step 7 of module M00009.
Step 8: Succinyl-CoA <=> 2-Oxoglutarate. Reaction R01197. No gene is listed for this step.
Step 9: 2-Oxoglutarate <=> Isocitrate. Reaction R00267 (icdA), as in step 3 of module M00009.
Step 10: Isocitrate <=> cis-Aconitate. Reaction R01900 (acnB, acnA), as in step 2 of module M00009.
Step 11: cis-Aconitate <=> Citrate. Reaction R01325 (acnB, acnA), as in step 2 of module M00009.
Step 12: Citrate <=> (3S)-Citryl-CoA. Reaction R01322. No gene is listed for this step.
Step 13: (3S)-Citryl-CoA <=> Oxaloacetate + Acetyl-CoA. Reaction R00354. No gene is listed for this step.

## Cobalamin biosynthesis, cobyrinate a,c-diamide => cobalamin (module M00122, partly present)
Step 1: Cob(II)yrinate a,c diamide <=> Adenosyl cobyrinate a,c diamide. 2 ATP + 2 Cob(II)yrinate a,c diamide + [Reduced NADPH---hemoprotein reductase] <=> 2 Triphosphate + 2 Adenosyl cobyrinate a,c diamide + [Oxidized NADPH---hemoprotein reductase] (R12184, EC 2.5.1.17). Catalysed by cob(I)alamin adenosyltransferase: btuR (YE2205), btuR (YE4035).
Step 2: Adenosyl cobyrinate a,c diamide <=> Adenosyl cobyrinate hexaamide. Adenosyl cobyrinate a,c diamide + 4 L-Glutamine + 4 ATP + 4 H2O <=> Adenosyl cobyrinate hexaamide + 4 L-Glutamate + 4 Orthophosphate + 4 ADP (R05225, EC 6.3.5.10). Catalysed by adenosylcobyric acid synthase: cbiP (YE2711).
Step 3: Adenosyl cobyrinate hexaamide <=> Adenosyl cobinamide. ATP + Adenosyl cobyrinate hexaamide + (R)-1-Aminopropan-2-ol <=> ADP + Orthophosphate + Adenosyl cobinamide (R07302, EC 6.3.1.10). Catalysed by adenosylcobinamide-phosphate synthase: cbiB (YE2724).
Step 4: Adenosyl cobinamide <=> Adenosyl cobinamide phosphate. Adenosyl cobinamide + ATP <=> Adenosyl cobinamide phosphate + ADP (R05221, EC 2.7.1.156). Catalysed by adenosylcobinamide kinase / adenosylcobinamide-phosphate guanylyltransferase: cobU (YE2710). Alternatively: Adenosyl cobinamide + GTP <=> Adenosyl cobinamide phosphate + GDP (R06558, EC 2.7.1.156). Catalysed by adenosylcobinamide kinase / adenosylcobinamide-phosphate guanylyltransferase: cobU.
Alternative to steps 3-4: Adenosyl cobyrinate hexaamide <=> Adenosyl cobinamide phosphate. Adenosyl cobyrinate hexaamide + D-1-Aminopropan-2-ol O-phosphate + ATP <=> Adenosyl cobinamide phosphate + ADP + Orthophosphate (R06529, EC 6.3.1.10). Catalysed by adenosylcobinamide-phosphate synthase: cbiB.
Step 5: Adenosyl cobinamide phosphate <=> Adenosine-GDP-cobinamide. Adenosyl cobinamide phosphate + GTP <=> Adenosine-GDP-cobinamide + Diphosphate (R05222, EC 2.7.7.62). Catalysed by adenosylcobinamide kinase / adenosylcobinamide-phosphate guanylyltransferase: cobU.
Step 6: New starting compound: Dimethylbenzimidazole <=> N1-(5-Phospho-alpha-D-ribosyl)-5,6-dimethylbenzimidazole. Nicotinate D-ribonucleotide + Dimethylbenzimidazole <=> Nicotinate + N1-(5-Phospho-alpha-D-ribosyl)-5,6-dimethylbenzimidazole + H+ (R04148, EC 2.4.2.21). Catalysed by nicotinate-nucleotide--dimethylbenzimidazole phosphoribosyltransferase: cobT (YE2707).
Step 7: N1-(5-Phospho-alpha-D-ribosyl)-5,6-dimethylbenzimidazole <=> alpha-Ribazole. Reaction R04594. No gene is listed for this step.
Step 8: Adenosine-GDP-cobinamide + alpha-Ribazole <=> Cobamide coenzyme. Cobamide coenzyme + GMP <=> Adenosine-GDP-cobinamide + alpha-Ribazole (R05223, EC 2.7.8.26). Catalysed by adenosylcobinamide-GDP ribazoletransferase: cobS (YE2709).

## Methylaspartate cycle (module M00740, partly present)
Step 1: Oxaloacetate + Acetyl-CoA <=> Citrate. Reaction R00351 (gltA), as in step 1 of module M00009.
Step 2: Citrate <=> cis-Aconitate. Reaction R01325 (acnB, acnA), as in step 2 of module M00009.
Step 3: cis-Aconitate <=> Isocitrate. Reaction R01900 (acnB, acnA), as in step 2 of module M00009.
Step 4: Isocitrate <=> Oxalosuccinate. Reaction R01899 (icdA), as in step 3 of module M00009.
Step 5: Oxalosuccinate <=> 2-Oxoglutarate. Reaction R00268 (icdA), as in step 3 of module M00009.
Step 6: 2-Oxoglutarate <=> L-Glutamate. L-Glutamate + NADP+ + H2O <=> 2-Oxoglutarate + Ammonia + NADPH + H+ (R00248, EC 1.4.1.13, 1.4.1.4). Catalysed by glutamate dehydrogenase (NADP+): gdhA (YE4051); glutamate synthase (NADPH) large chain: gltB (YE3735); glutamate synthase (NADPH) small chain: gltD (YE3736).
Step 7: L-Glutamate <=> L-threo-3-Methylaspartate. L-threo-3-Methylaspartate <=> L-Glutamate (R00262, EC 5.4.99.1). Catalysed by methylaspartate mutase sigma subunit: mamA (YE4040); methylaspartate mutase epsilon subunit: mutE (YE4042).
Step 8: L-threo-3-Methylaspartate <=> Mesaconate. L-threo-3-Methylaspartate <=> Mesaconate + Ammonia (R03696, EC 4.3.1.2). Catalysed by methylaspartate ammonia-lyase: YE4043.
Step 9: Mesaconate <=> 2-Methylfumaryl-CoA. Reaction R10904. No gene is listed for this step.
Step 10: 2-Methylfumaryl-CoA <=> L-erythro-3-Methylmalyl-CoA. Reaction R05076. No gene is listed for this step.
Step 11: L-erythro-3-Methylmalyl-CoA <=> Glyoxylate. Reaction R00934. No gene is listed for this step.
Step 12: Glyoxylate + Acetyl-CoA <=> L-Malyl-CoA. Reaction R00473. No gene is listed for this step.
Step 13: L-Malyl-CoA <=> (S)-Malate. Reaction R10612. No gene is listed for this step.
Step 14: (S)-Malate <=> Oxaloacetate. Reaction R00342 (mdh), as in step 10 of module M00009.

## C5 isoprenoid biosynthesis, non-mevalonate pathway (module M00096, partly present)
Step 1: D-Glyceraldehyde 3-phosphate + Pyruvate <=> 1-Deoxy-D-xylulose 5-phosphate. Pyruvate + D-Glyceraldehyde 3-phosphate <=> 1-Deoxy-D-xylulose 5-phosphate + CO2 (R05636, EC 2.2.1.7). Catalysed by 1-deoxy-D-xylulose-5-phosphate synthase: dxs (YE3155).
Step 2: 1-Deoxy-D-xylulose 5-phosphate <=> 2-C-Methyl-D-erythritol 4-phosphate. 2-C-Methyl-D-erythritol 4-phosphate + NADP+ <=> 1-Deoxy-D-xylulose 5-phosphate + NADPH + H+ (R05688, EC 1.1.1.267). Catalysed by 1-deoxy-D-xylulose-5-phosphate reductoisomerase: dxr (YE3280).
Step 3: 2-C-Methyl-D-erythritol 4-phosphate <=> 4-(Cytidine 5'-diphospho)-2-C-methyl-D-erythritol. 2-C-Methyl-D-erythritol 4-phosphate + CTP <=> 4-(Cytidine 5'-diphospho)-2-C-methyl-D-erythritol + Diphosphate (R05633, EC 2.7.7.60). Catalysed by 2-C-methyl-D-erythritol 4-phosphate cytidylyltransferase: ispD (YE0769).
Step 4: 4-(Cytidine 5'-diphospho)-2-C-methyl-D-erythritol <=> 2-Phospho-4-(cytidine 5'-diphospho)-2-C-methyl-D-erythritol. 4-(Cytidine 5'-diphospho)-2-C-methyl-D-erythritol + ATP <=> 2-Phospho-4-(cytidine 5'-diphospho)-2-C-methyl-D-erythritol + ADP (R05634, EC 2.7.1.148). Catalysed by 4-diphosphocytidyl-2-C-methyl-D-erythritol kinase: ipk (YE2434).
Step 5: 2-Phospho-4-(cytidine 5'-diphospho)-2-C-methyl-D-erythritol <=> 2-C-Methyl-D-erythritol 2,4-cyclodiphosphate. 2-Phospho-4-(cytidine 5'-diphospho)-2-C-methyl-D-erythritol <=> 2-C-Methyl-D-erythritol 2,4-cyclodiphosphate + CMP (R05637, EC 4.6.1.12). Catalysed by 2-C-methyl-D-erythritol 2,4-cyclodiphosphate synthase: ispF (YE0770).
Step 6: 2-C-Methyl-D-erythritol 2,4-cyclodiphosphate <=> 1-Hydroxy-2-methyl-2-butenyl 4-diphosphate. 2-C-Methyl-D-erythritol 2,4-cyclodiphosphate + 2 Reduced ferredoxin <=> 1-Hydroxy-2-methyl-2-butenyl 4-diphosphate + H2O + 2 Oxidized ferredoxin (R08689, EC 1.17.7.1). Catalysed by (E)-4-hydroxy-3-methylbut-2-enyl-diphosphate synthase: aarC (YE1073). Alternatively: 1-Hydroxy-2-methyl-2-butenyl 4-diphosphate + H2O + Oxidized flavodoxin <=> 2-C-Methyl-D-erythritol 2,4-cyclodiphosphate + Reduced flavodoxin (R10859, EC 1.17.7.3). Catalysed by (E)-4-hydroxy-3-methylbut-2-enyl-diphosphate synthase: aarC.
Step 7: 1-Hydroxy-2-methyl-2-butenyl 4-diphosphate <=> Isopentenyl diphosphate. 1-Hydroxy-2-methyl-2-butenyl 4-diphosphate + 2 Reduced ferredoxin + 2 H+ <=> Isopentenyl diphosphate + 2 Oxidized ferredoxin + H2O (R05884, EC 1.17.7.4). Catalysed by 4-hydroxy-3-methylbut-2-en-1-yl diphosphate reductase: lytB (YE0619).
Step 8: Isopentenyl diphosphate <=> Dimethylallyl diphosphate. Reaction R01123. No gene is listed for this step.

## Pimeloyl-ACP biosynthesis, BioC-BioH pathway, malonyl-ACP => pimeloyl-ACP (module M00572, partly present)
Step 1: Malonyl-[acyl-carrier protein] <=> Malonyl-[acp] methyl ester. S-Adenosyl-L-methionine + Malonyl-[acyl-carrier protein] <=> S-Adenosyl-L-homocysteine + Malonyl-[acp] methyl ester (R09543, EC 2.1.1.197). Catalysed by malonyl-CoA O-methyltransferase: bioC (YE2905).
Step 2: Malonyl-[acp] methyl ester <=> 3-Ketoglutaryl-[acp] methyl ester. Malonyl-[acp] methyl ester + Malonyl-[acyl-carrier protein] <=> 3-Ketoglutaryl-[acp] methyl ester + CO2 + Acyl-carrier protein (R10115, EC 2.3.1.179, 2.3.1.41). Catalysed by 3-oxoacyl-[acyl-carrier-protein] synthase I: YE0908, fabB; 3-oxoacyl-[acyl-carrier-protein] synthase II: YE0795, fabF, YE1576.
Step 3: 3-Ketoglutaryl-[acp] methyl ester <=> 3-Hydroxyglutaryl-[acp] methyl ester. 3-Ketoglutaryl-[acp] methyl ester + NADPH + H+ <=> 3-Hydroxyglutaryl-[acp] methyl ester + NADP+ (R10116, EC 1.1.1.100). Catalysed by 3-oxoacyl-[acyl-carrier protein] reductase: YE0798, fabG, YE2069.
Step 4: 3-Hydroxyglutaryl-[acp] methyl ester <=> Enoylglutaryl-[acp] methyl ester. 3-Hydroxyglutaryl-[acp] methyl ester <=> Enoylglutaryl-[acp] methyl ester + H2O (R10117, EC 4.2.1.59). Catalysed by 3-hydroxyacyl-[acyl-carrier-protein] dehydratase: fabZ.
Step 5: Enoylglutaryl-[acp] methyl ester <=> Glutaryl-[acp] methyl ester. Reaction R10118. No gene is listed for this step.
Step 6: Glutaryl-[acp] methyl ester <=> 3-Ketopimeloyl-[acp] methyl ester. Glutaryl-[acp] methyl ester + Malonyl-[acyl-carrier protein] <=> 3-Ketopimeloyl-[acp] methyl ester + CO2 + Acyl-carrier protein (R10119, EC 2.3.1.179, 2.3.1.41). Catalysed by 3-oxoacyl-[acyl-carrier-protein] synthase I: YE0908, fabB; 3-oxoacyl-[acyl-carrier-protein] synthase II: YE0795, fabF, YE1576.
Step 7: 3-Ketopimeloyl-[acp] methyl ester <=> 3-Hydroxypimeloyl-[acp] methyl ester. 3-Ketopimeloyl-[acp] methyl ester + NADPH + H+ <=> 3-Hydroxypimeloyl-[acp] methyl ester + NADP+ (R10120, EC 1.1.1.100). Catalysed by 3-oxoacyl-[acyl-carrier protein] reductase: YE0798, fabG, YE2069.
Step 8: 3-Hydroxypimeloyl-[acp] methyl ester <=> Enoylpimeloyl-[acp] methyl ester. 3-Hydroxypimeloyl-[acp] methyl ester <=> Enoylpimeloyl-[acp] methyl ester + H2O (R10121, EC 4.2.1.59). Catalysed by 3-hydroxyacyl-[acyl-carrier-protein] dehydratase: fabZ.
Step 9: Enoylpimeloyl-[acp] methyl ester <=> Pimeloyl-[acyl-carrier protein] methyl ester. Reaction R10122. No gene is listed for this step.
Step 10: Pimeloyl-[acyl-carrier protein] methyl ester <=> Pimeloyl-[acyl-carrier protein]. Pimeloyl-[acyl-carrier protein] methyl ester + H2O <=> Pimeloyl-[acyl-carrier protein] + Methanol (R09725, EC 3.1.1.85). Catalysed by pimeloyl-[acyl-carrier protein] methyl ester esterase: bioH (YE3995).

## Cobalamin biosynthesis, aerobic, uroporphyrinogen III => precorrin 2 => cobyrinate a,c-diamide (module M00925, partly present)
Step 1: Uroporphyrinogen III <=> Precorrin 2. Reaction R03194 (cysG, cobA, hemX), as in step 6 of module M00846.
Step 2: Precorrin 2 <=> Precorrin 3A. S-Adenosyl-L-methionine + Precorrin 2 <=> S-Adenosyl-L-homocysteine + Precorrin 3A + H+ (R03948, EC 2.1.1.130). Catalysed by precorrin-2/cobalt-factor-2 C20-methyltransferase: cbiL.
Step 3: Precorrin 3A <=> Precorrin 3B. Reaction R05217. No gene is listed for this step.
Step 4: Precorrin 3B <=> Precorrin 4. S-Adenosyl-L-methionine + Precorrin 3B <=> S-Adenosyl-L-homocysteine + Precorrin 4 (R05180, EC 2.1.1.131). Catalysed by precorrin-3B C17-methyltransferase / cobalt-factor III methyltransferase: cbiH.
Step 5: Precorrin 4 <=> Precorrin 5. S-Adenosyl-L-methionine + Precorrin 4 <=> S-Adenosyl-L-homocysteine + Precorrin 5 (R05181, EC 2.1.1.133). Catalysed by precorrin-4/cobalt-precorrin-4 C11-methyltransferase: cbiF.
Step 6: Precorrin 5 <=> Precorrin 6X. Reaction R05219. No gene is listed for this step.
Step 7: Precorrin 6X <=> Precorrin 6Y. Precorrin 6Y + NADP+ <=> Precorrin 6X + NADPH + H+ (R05150, EC 1.3.1.54). Catalysed by precorrin-6A/cobalt-precorrin-6A reductase: cbiJ.
Step 8: Precorrin 6Y <=> Precorrin 8X. Reaction R05149. No gene is listed for this step.
Step 9: Precorrin 8X <=> Hydrogenobyrinate (R05177, EC 5.4.99.61). Catalysed by precorrin-8X/cobalt-precorrin-8 methylmutase: cbiC.
Step 10: Hydrogenobyrinate <=> Hydrogenobyrinate a,c diamide. Hydrogenobyrinate + 2 L-Glutamine + 2 ATP + 2 H2O <=> Hydrogenobyrinate a,c diamide + 2 Orthophosphate + 2 L-Glutamate + 2 ADP (R05224, EC 6.3.5.9). Catalysed by cobyrinic acid a,c-diamide synthase: cbiA.
Step 11: Hydrogenobyrinate a,c diamide <=> Cob(II)yrinate a,c diamide. Reaction R05227. No gene is listed for this step.

## Methylcitrate cycle (module M00982, partly present)
Step 1: Oxaloacetate + Propanoyl-CoA <=> 2-Methylcitrate. Reaction R00931. No gene is listed for this step.
Step 2: 2-Methylcitrate <=> 2-Methyl-trans-aconitate. Reaction R11263. No gene is listed for this step.
Step 3: 2-Methyl-trans-aconitate <=> (Z)-But-2-ene-1,2,3-tricarboxylate. Reaction R11264. No gene is listed for this step.
Step 4: (Z)-But-2-ene-1,2,3-tricarboxylate <=> (2S,3R)-3-Hydroxybutane-1,2,3-tricarboxylate. (2S,3R)-3-Hydroxybutane-1,2,3-tricarboxylate <=> (Z)-But-2-ene-1,2,3-tricarboxylate + H2O (R04425, EC 4.2.1.99). Catalysed by aconitate hydratase 2 / 2-methylisocitrate dehydratase: acnB; aconitate hydratase A / 2-methylisocitrate dehydratase: acnA.
Step 5: (2S,3R)-3-Hydroxybutane-1,2,3-tricarboxylate <=> Succinate. (2S,3R)-3-Hydroxybutane-1,2,3-tricarboxylate <=> Pyruvate + Succinate (R00409, EC 4.1.3.30). Catalysed by isocitrate/methylisocitrate lyase: aceA.
Step 6: Succinate <=> Fumarate. Reaction R02164 (sdhA, sdhB, sdhC, sdhD, frdA, frdB, frdC, frdD), as in step 8 of module M00009.
Step 7: Fumarate <=> (S)-Malate. Reaction R01082 (fumA, fumB, fumC), as in step 9 of module M00009.
Step 8: (S)-Malate <=> Oxaloacetate. Reaction R00342 (mdh), as in step 10 of module M00009.

## Cysteine biosynthesis, methionine => cysteine (module M00609, partly present)
Step 1: L-Methionine <=> S-Adenosyl-L-methionine. Reaction R00177 (metK), as in step 1 of module M00034.
Step 2: S-Adenosyl-L-methionine <=> S-Adenosyl-L-homocysteine. Reaction R10404. No gene is listed for this step.
Step 3: S-Adenosyl-L-homocysteine <=> S-Ribosyl-L-homocysteine. S-Adenosyl-L-homocysteine + H2O <=> S-Ribosyl-L-homocysteine + Adenine (R00194, EC 3.2.2.9). Catalysed by adenosylhomocysteine nucleosidase: mtnN.
Step 4: S-Ribosyl-L-homocysteine <=> L-Homocysteine. S-Ribosyl-L-homocysteine <=> (S)-4,5-Dihydroxypentane-2,3-dione + L-Homocysteine (R01291, EC 4.4.1.21). Catalysed by S-ribosylhomocysteine lyase: luxS (YE0839).
Step 5: L-Homocysteine <=> L-Cystathionine. Reaction R10305. No gene is listed for this step.
Step 6: L-Cystathionine <=> L-Cysteine. Reaction R01001 (uptH), as in step 2 of module M00338.

## Adenine ribonucleotide degradation, AMP => Urate (module M00958, partly present)
Step 1: AMP <=> IMP. Reaction R00181. No gene is listed for this step.
Step 2: IMP <=> Inosine. IMP + H2O <=> Inosine + Orthophosphate (R01126, EC 3.1.3.5, 3.1.3.-). Catalysed by 5'-nucleotidase: nagD (YE2982); 5'/3'-nucleotidase: surE (YE0772); 5'-nucleotidase / UDP-sugar diphosphatase: ushA (YE3066); GMP/IMP 5'-nucleotidase: YE3983.
Step 3: From the substrate of step 1: AMP <=> Adenosine. AMP + H2O <=> Adenosine + Orthophosphate (R00183, EC 3.1.3.5). Catalysed by 5'-nucleotidase: nagD; 5'/3'-nucleotidase: surE; 5'-nucleotidase / UDP-sugar diphosphatase: ushA.
Step 4: Adenosine <=> Inosine. Adenosine + H2O <=> Inosine + Ammonia (R01560, EC 3.5.4.4). Catalysed by adenosine deaminase: add (YE2009); purine-nucleoside/S-methyl-5'-thioadenosine phosphorylase / adenosine deaminase: YE0892.
Step 5: Inosine <=> Hypoxanthine. Inosine + Orthophosphate <=> Hypoxanthine + alpha-D-Ribose 1-phosphate (R01863, EC 2.4.2.1). Catalysed by purine-nucleoside phosphorylase: deoD (YE0574); purine-nucleoside/S-methyl-5'-thioadenosine phosphorylase / adenosine deaminase: YE0892; purine/pyrimidine-nucleoside phosphorylase: YE3187.
Step 6: Hypoxanthine <=> Xanthine. Reaction R01768 or R01769. No gene is listed for this step.
Step 7: Xanthine <=> Urate. Reaction R02103 or R02107. No gene is listed for this step.

## GABA (gamma-Aminobutyrate) shunt (module M00027, partly present)
Step 1: L-Glutamate <=> 4-Aminobutanoate. L-Glutamate <=> 4-Aminobutanoate + CO2 (R00261, EC 4.1.1.15). Catalysed by glutamate decarboxylase: gadA.
Step 2: 4-Aminobutanoate <=> Succinate semialdehyde. Reaction R01648 or R10178. No gene is listed for this step.
Step 3: Succinate semialdehyde <=> Succinate. Succinate semialdehyde + NAD+ + H2O <=> Succinate + NADH + H+ (R00713, EC 1.2.1.16). Catalysed by succinate-semialdehyde dehydrogenase / glutarate-semialdehyde dehydrogenase: gabD (YE3793). Alternatively: Succinate semialdehyde + NADP+ + H2O <=> Succinate + NADPH + H+ (R00714, EC 1.2.1.16, 1.2.1.79). Catalysed by succinate-semialdehyde dehydrogenase / glutarate-semialdehyde dehydrogenase: gabD.

## Isoleucine biosynthesis, pyruvate => 2-oxobutanoate (module M00535, partly present)
Step 1: Pyruvate <=> (R)-2-Methylmalate. Reaction R07399. No gene is listed for this step.
Step 2: (R)-2-Methylmalate <=> 2-Methylmaleate. (R)-2-Methylmalate <=> 2-Methylmaleate + H2O (R03896, EC 4.2.1.35). Catalysed by 3-isopropylmalate/(R)-2-methylmalate dehydratase large subunit: leuC; 3-isopropylmalate/(R)-2-methylmalate dehydratase small subunit: leuD.
